One subsystem of AGORA 1.03 Enterococcus faecalis TX2134, a genome-scale metabolic model of Enterococcus faecalis TX2134: 5 reactions and 5 genes.

1. 4-(cytidine 5-diphospho)-2-C-methyl-D-erythritol kinase, EC 2.7.1.148
   4-(cytidine 5-diphospho)-2-C-methyl-D-erythritol + ATP => 2-phospho-4-(cytidine 5-diphospho)-2-C-methyl-D-erythritol + ADP + H+  (cytosol)
   Genes: 749518.3.peg.1777

2. 2-C-methyl-D-erythritol 2,4-cyclodiphosphate synthase, EC 4.6.1.12
   2-phospho-4-(cytidine 5-diphospho)-2-C-methyl-D-erythritol => 2-C-methyl-D-erythritol 2,4-cyclodiphosphate + CMP  (cytosol)
   Genes: 749518.3.peg.1768

3. geranylgeranyltranstransferase, EC 2.5.1.81
   2-trans,6-trans,10-trans-geranylgeranyl diphosphate(3-) + Isopentenyl diphosphate => all-trans-Pentaprenyl diphosphate + Diphosphate  (cytosol)
   Genes: 749518.3.peg.1488 or (749518.3.peg.149 and 749518.3.peg.150)

4. trans-pentaprenyltranstransferase, EC 2.5.1.-
   Isopentenyl diphosphate + all-trans-Pentaprenyl diphosphate => all-trans-Hexaprenyl diphosphate + Diphosphate  (cytosol)
   Genes: 749518.3.peg.1488 or (749518.3.peg.149 and 749518.3.peg.150)

5. trans-hexaprenyltranstransferase, EC 2.5.1.-
   all-trans-Hexaprenyl diphosphate + Isopentenyl diphosphate => all-trans-Heptaprenyl diphosphate + Diphosphate  (cytosol)
   Genes: 749518.3.peg.1488 and 749518.3.peg.149 and 749518.3.peg.150

Genes: 749518.3.peg.1777, 749518.3.peg.1488, 749518.3.peg.149, 749518.3.peg.150, 749518.3.peg.1768

Subsystem: Terpenoid backbone biosynthesis